Metabolic pathways - Pomacea canaliculata (golden apple snail) (part 4 of 11)
KEGG pathway pcan01100
Organism: Pomacea canaliculata (golden apple snail) (Eukaryotes > Animals > other Protostomes > Mollusks)
Derived from the reference map by orthology, which does not show that the pathway is active here.

## Galactose degradation, Leloir pathway, galactose => alpha-D-glucose-1P (module M00632, complete in this genome)
3) alpha-D-Galactose 1-phosphate + UDP-glucose <=> UDP-alpha-D-galactose + D-Glucose 1-phosphate. UDP-glucose + alpha-D-Galactose 1-phosphate <=> D-Glucose 1-phosphate + UDP-alpha-D-galactose (R00955, EC 2.7.7.12). Catalysed by UDPglucose--hexose-1-phosphate uridylyltransferase: 112553718.
4) UDP-alpha-D-galactose <=> UDP-glucose. UDP-glucose <=> UDP-alpha-D-galactose (R00291, EC 5.1.3.2). Catalysed by UDP-glucose 4-epimerase: 112573492, 112574266.

## Fatty acid biosynthesis, initiation (module M00082, complete in this genome)
1) Acetyl-CoA <=> Malonyl-CoA. ATP + Acetyl-CoA + HCO3- <=> ADP + Orthophosphate + Malonyl-CoA (R00742, EC 6.4.1.2). Catalysed by acetyl-CoA carboxylase / biotin carboxylase 1: 112565543.
2) Malonyl-CoA <=> Malonyl-[acyl-carrier protein]. Malonyl-CoA + Acyl-carrier protein <=> CoA + Malonyl-[acyl-carrier protein] (R01626, EC 2.3.1.39, 2.3.1.85). Catalysed by [acyl-carrier-protein] S-malonyltransferase: 112577066; fatty acid synthase, animal type: 112557139.
3) From the substrate of step 1: Acetyl-CoA <=> Acetyl-[acyl-carrier protein]. Acetyl-CoA + Acyl-carrier protein <=> CoA + Acetyl-[acyl-carrier protein] (R01624, EC 2.3.1.85). Catalysed by fatty acid synthase, animal type: 112557139.
4) Acetyl-[acyl-carrier protein] + Malonyl-[acyl-carrier protein] <=> Acetoacetyl-[acp]. Reaction R04355 (112557139, 112561850, 112562809), as in step 1 of module M00083.

## Triacylglycerol biosynthesis (module M00089, complete in this genome)
1) sn-Glycerol 3-phosphate <=> 1-Acyl-sn-glycerol 3-phosphate. sn-Glycerol 3-phosphate + Acyl-CoA <=> 1-Acyl-sn-glycerol 3-phosphate + CoA (R00851, EC 2.3.1.15). Catalysed by glycerol-3-phosphate O-acyltransferase 1/2: 112563624; glycerol-3-phosphate O-acyltransferase 3/4: 112563721.
2) 1-Acyl-sn-glycerol 3-phosphate <=> Phosphatidate. Phosphatidate + CoA <=> 1-Acyl-sn-glycerol 3-phosphate + Acyl-CoA (R02241, EC 2.3.1.51). Catalysed by lysophosphatidate acyltransferase: 112575307; lysocardiolipin and lysophospholipid acyltransferase: 112570740; lysophospholipid acyltransferase 1/2: 112561224, 112562889; lysophosphatidic acid acyltransferase / lysophosphatidylinositol acyltransferase: 112565973; lysophosphatidiate acyltransferase: 112573570.
3) Phosphatidate <=> 1,2-Diacyl-sn-glycerol. Phosphatidate + H2O <=> 1,2-Diacyl-sn-glycerol + Orthophosphate (R02239, EC 3.1.3.4). Catalysed by phospholipid phosphatase: 112559219, 112573781, 112574067; phosphatidate phosphatase LPIN: 112561186.
4) 1,2-Diacyl-sn-glycerol <=> Triacylglycerol. Triacylglycerol + CoA <=> 1,2-Diacyl-sn-glycerol + Acyl-CoA (R02251, EC 2.3.1.20). Catalysed by diacylglycerol O-acyltransferase 1: 112553384.

## UDP-GlcNAc biosynthesis, eukaryotes, Fru-6P => UDP-GlcNAc (module M00892, complete in this genome)
1) D-Fructose 6-phosphate <=> D-Glucosamine 6-phosphate. L-Glutamine + D-Fructose 6-phosphate <=> L-Glutamate + D-Glucosamine 6-phosphate (R00768, EC 2.6.1.16). Catalysed by glutamine---fructose-6-phosphate transaminase (isomerizing): 112564409.
2) D-Glucosamine 6-phosphate <=> N-Acetyl-D-glucosamine 6-phosphate. Acetyl-CoA + D-Glucosamine 6-phosphate <=> CoA + N-Acetyl-D-glucosamine 6-phosphate (R02058, EC 2.3.1.4). Catalysed by glucosamine-phosphate N-acetyltransferase: 112571261.
3) N-Acetyl-D-glucosamine 6-phosphate <=> N-Acetyl-alpha-D-glucosamine 1-phosphate (R08193, EC 5.4.2.3). Catalysed by phosphoacetylglucosamine mutase: 112564462.
4) N-Acetyl-alpha-D-glucosamine 1-phosphate <=> UDP-N-acetyl-alpha-D-glucosamine. UTP + N-Acetyl-alpha-D-glucosamine 1-phosphate <=> Diphosphate + UDP-N-acetyl-alpha-D-glucosamine (R00416, EC 2.7.7.23). Catalysed by UDP-N-acetylglucosamine/UDP-N-acetylgalactosamine diphosphorylase: 112560596.

## Proline metabolism (module M00972, complete in this genome)
1) L-Ornithine <=> L-Glutamate 5-semialdehyde. L-Ornithine + 2-Oxoglutarate <=> L-Glutamate 5-semialdehyde + L-Glutamate (R00667, EC 2.6.1.13). Catalysed by ornithine--oxo-acid transaminase: 112563895.
2) L-Glutamate 5-semialdehyde <=> (S)-1-Pyrroline-5-carboxylate. L-Glutamate 5-semialdehyde <=> (S)-1-Pyrroline-5-carboxylate + H2O (R03314). Non-enzymatic.
3) (S)-1-Pyrroline-5-carboxylate <=> L-Proline. L-Proline + NAD+ <=> (S)-1-Pyrroline-5-carboxylate + NADH + H+ (R01248, EC 1.5.1.2). Catalysed by pyrroline-5-carboxylate reductase: 112562947. Alternatively: L-Proline + NADP+ <=> (S)-1-Pyrroline-5-carboxylate + NADPH + H+ (R01251, EC 1.5.1.2). Catalysed by pyrroline-5-carboxylate reductase: 112562947.
4) L-Proline <=> (S)-1-Pyrroline-5-carboxylate. L-Proline + Quinone <=> (S)-1-Pyrroline-5-carboxylate + Hydroquinone (R01253, EC 1.5.5.2). Catalysed by proline dehydrogenase: 112561341.

## GPI-anchor remodeling (module M00983, complete in this genome)
1) C22970 <=> C22971. C22970 + H2O <=> C22971 + Hexadecanoic acid (R13398, EC 3.-.-.-). Catalysed by GPI inositol-deacylase: 112558761.
2) C22971 <=> C22963. C22971 + H2O <=> C22963 + Ethanolamine phosphate (R13399, EC 3.1.-.-). Catalysed by ethanolamine phosphate phosphodiesterase: 112553311.
3) C22963 <=> C22964. C22963 + H2O <=> C22964 + Unsaturated fatty acid (R13394, EC 3.1.1.-). Catalysed by post-GPI attachment to proteins factor 3: 112563837.
4) C22964 <=> C22965. C22964 + Stearoyl-CoA <=> C22965 + CoA (R13396, EC 2.3.1.-). Catalysed by post-GPI attachment to proteins factor 2: 112559276, 112560837.

## Serine biosynthesis, glycerate-3P => serine (module M00020, complete in this genome)
1) 3-Phospho-D-glycerate <=> 3-Phosphonooxypyruvate. 3-Phospho-D-glycerate + NAD+ <=> 3-Phosphonooxypyruvate + NADH + H+ (R01513, EC 1.1.1.95). Catalysed by D-3-phosphoglycerate dehydrogenase / 2-oxoglutarate reductase: 112564624.
2) 3-Phosphonooxypyruvate <=> O-Phospho-L-serine. O-Phospho-L-serine + 2-Oxoglutarate <=> 3-Phosphonooxypyruvate + L-Glutamate (R04173, EC 2.6.1.52). Catalysed by phosphoserine aminotransferase: 112557253.
3) O-Phospho-L-serine <=> L-Serine. O-Phospho-L-serine + H2O <=> L-Serine + Orthophosphate (R00582, EC 3.1.3.3). Catalysed by phosphoserine phosphatase: 112571556.

## GABA (gamma-Aminobutyrate) shunt (module M00027, complete in this genome)
1) L-Glutamate <=> 4-Aminobutanoate. L-Glutamate <=> 4-Aminobutanoate + CO2 (R00261, EC 4.1.1.15). Catalysed by glutamate decarboxylase: 112556020.
2) 4-Aminobutanoate <=> Succinate semialdehyde. 4-Aminobutanoate + 2-Oxoglutarate <=> Succinate semialdehyde + L-Glutamate (R01648, EC 2.6.1.19). Catalysed by 4-aminobutyrate aminotransferase / (S)-3-amino-2-methylpropionate transaminase: 112553977.
3) Succinate semialdehyde <=> Succinate. Succinate semialdehyde + NAD+ + H2O <=> Succinate + NADH + H+ (R00713, EC 1.2.1.24). Catalysed by succinate-semialdehyde dehydrogenase: 112572351.

## C10-C20 isoprenoid biosynthesis, non-plant eukaryotes (module M00367, complete in this genome)
1) Dimethylallyl diphosphate + Isopentenyl diphosphate <=> Geranyl diphosphate. Dimethylallyl diphosphate + Isopentenyl diphosphate <=> Diphosphate + Geranyl diphosphate (R01658, EC 2.5.1.1). Catalysed by farnesyl diphosphate synthase: 112559809; geranylgeranyl diphosphate synthase, type III: 112575826.
2) Geranyl diphosphate + Isopentenyl diphosphate <=> trans,trans-Farnesyl diphosphate. Geranyl diphosphate + Isopentenyl diphosphate <=> Diphosphate + trans,trans-Farnesyl diphosphate (R02003, EC 2.5.1.10). Catalysed by farnesyl diphosphate synthase: 112559809; geranylgeranyl diphosphate synthase, type III: 112575826.
3) trans,trans-Farnesyl diphosphate + Isopentenyl diphosphate <=> Geranylgeranyl diphosphate. trans,trans-Farnesyl diphosphate + Isopentenyl diphosphate <=> Diphosphate + Geranylgeranyl diphosphate (R02061, EC 2.5.1.29). Catalysed by geranylgeranyl diphosphate synthase, type III: 112575826.

## Inositol phosphate metabolism, Ins(1,3,4)P3 => phytate (module M00132, complete in this genome)
1) 1D-myo-Inositol 1,3,4-trisphosphate <=> 1D-myo-Inositol 1,3,4,6-tetrakisphosphate. ATP + 1D-myo-Inositol 1,3,4-trisphosphate <=> ADP + 1D-myo-Inositol 1,3,4,6-tetrakisphosphate (R03429, EC 2.7.1.159). Catalysed by inositol-1,3,4-trisphosphate 5/6-kinase / inositol-tetrakisphosphate 1-kinase: 112570001.
2) 1D-myo-Inositol 1,3,4,6-tetrakisphosphate <=> 1D-myo-Inositol 1,3,4,5,6-pentakisphosphate. ATP + 1D-myo-Inositol 1,3,4,6-tetrakisphosphate <=> ADP + 1D-myo-Inositol 1,3,4,5,6-pentakisphosphate (R03478, EC 2.7.1.140). Catalysed by inositol-polyphosphate multikinase: 112556725.
3) 1D-myo-Inositol 1,3,4,5,6-pentakisphosphate <=> Phytic acid. Phytic acid + ADP <=> 1D-myo-Inositol 1,3,4,5,6-pentakisphosphate + ATP (R05202, EC 2.7.1.158). Catalysed by inositol-pentakisphosphate 2-kinase: 112571736.

## Glycosaminoglycan biosynthesis, chondroitin sulfate backbone (module M00058, complete in this genome)
1) (Gal)2 (GlcA)1 (Xyl)1 (Ser)1 <=> (Gal)2 (GalNAc)1 (GlcA)1 (Xyl)1 (Ser)1. UDP-N-acetyl-D-galactosamine + G00157 <=> UDP + G00158 (R05929, EC 2.4.1.174). Catalysed by chondroitin sulfate N-acetylgalactosaminyltransferase 1/2: 112575074.
2) (Gal)2 (GalNAc)1 (GlcA)1 (Xyl)1 (Ser)1 <=> (Gal)2 (GalNAc)1 (GlcA)2 (Xyl)1 (Ser)1. UDP-D-glucuronate + G00158 <=> UDP + G00159 (R05931, EC 2.4.1.226). Catalysed by chondroitin polymerizing factor: 112563479; chondroitin sulfate synthase: 112554190, 112558270.
3) (Gal)2 (GalNAc)1 (GlcA)2 (Xyl)1 (Ser)1 <=> (Gal)2 (GalNAc)2 (GlcA)2 (Xyl)1 (Ser)1. UDP-N-acetyl-D-galactosamine + G00159 <=> UDP + G00160 (R05932, EC 2.4.1.175). Catalysed by chondroitin polymerizing factor: 112563479; chondroitin sulfate synthase: 112554190, 112558270.

## Glycosaminoglycan biosynthesis, heparan sulfate backbone (module M00059, complete in this genome)
1) (Gal)2 (GlcA)1 (Xyl)1 (Ser)1 <=> (Gal)2 (GlcA)1 (GlcNAc)1 (Xyl)1 (Ser)1. UDP-N-acetyl-D-glucosamine + G00157 <=> UDP + G00162 (R05930, EC 2.4.1.223). Catalysed by alpha-1,4-N-acetylglucosaminyltransferase EXTL3: 112562383.
2) (Gal)2 (GlcA)1 (GlcNAc)1 (Xyl)1 (Ser)1 <=> (Gal)2 (GlcA)2 (GlcNAc)1 (Xyl)1 (Ser)1. UDP-D-glucuronate + G00162 <=> UDP + G00163 (R05935, EC 2.4.1.225). Catalysed by glucuronyl/N-acetylglucosaminyl transferase EXT1: 112561913; glucuronyl/N-acetylglucosaminyl transferase EXT2: 112565643.
3) (Gal)2 (GlcA)2 (GlcNAc)1 (Xyl)1 (Ser)1 <=> (Gal)2 (GlcA)2 (GlcNAc)2 (Xyl)1 (Ser)1. UDP-N-acetyl-D-glucosamine + G00163 <=> UDP + G00164 (R05936, EC 2.4.1.224). Catalysed by alpha-1,4-N-acetylglucosaminyltransferase EXTL3: 112562383.

## Proline biosynthesis, glutamate => proline (module M00015, complete in this genome)
1) L-Glutamate <=> L-Glutamyl 5-phosphate. ATP + L-Glutamate <=> ADP + L-Glutamyl 5-phosphate (R00239, EC 2.7.2.11). Catalysed by delta-1-pyrroline-5-carboxylate synthetase: 112563752.
2) L-Glutamyl 5-phosphate <=> L-Glutamate 5-semialdehyde. L-Glutamate 5-semialdehyde + Orthophosphate + NADP+ <=> L-Glutamyl 5-phosphate + NADPH + H+ (R03313, EC 1.2.1.41). Catalysed by delta-1-pyrroline-5-carboxylate synthetase: 112563752.
3) L-Glutamate 5-semialdehyde <=> (S)-1-Pyrroline-5-carboxylate. L-Glutamate 5-semialdehyde <=> (S)-1-Pyrroline-5-carboxylate + H2O (R03314). Non-enzymatic.
4) (S)-1-Pyrroline-5-carboxylate <=> L-Proline. Reaction R01251 (112562947), as in step 3 of module M00972.

## Acylglycerol degradation (module M00098, complete in this genome)
1) Triacylglycerol <=> 1,2-Diacyl-sn-glycerol. Triacylglycerol + H2O <=> 1,2-Diacyl-sn-glycerol + Fatty acid (R02250, EC 3.1.1.3). Catalysed by bile salt-stimulated lipase: 112557514, 112557589, 112557951; pancreatic triacylglycerol lipase: 112574081, 112574084, 112574085; pancreatic lipase-related protein 2: 112554273, 112554274, 112574273.
2) 1,2-Diacyl-sn-glycerol <=> 1-Acylglycerol. 1,2-Diacyl-sn-glycerol + H2O <=> 1-Acylglycerol + Fatty acid (R02687, EC 3.1.1.3). Catalysed by bile salt-stimulated lipase: 112557514, 112557589, 112557951; pancreatic triacylglycerol lipase: 112574081, 112574084, 112574085; pancreatic lipase-related protein 2: 112554273, 112554274, 112574273.
3) 1-Acylglycerol <=> Glycerol. 1-Acylglycerol + H2O <=> Glycerol + Fatty acid (R01351, EC 3.1.1.23). Catalysed by acylglycerol lipase: 112571440; abhydrolase domain-containing protein 16A: 112575748.

## Propanoyl-CoA metabolism, propanoyl-CoA => succinyl-CoA (module M00741, complete in this genome)
1) Propanoyl-CoA <=> (S)-Methylmalonyl-CoA. ATP + Propanoyl-CoA + HCO3- <=> ADP + Orthophosphate + (S)-Methylmalonyl-CoA (R01859, EC 6.4.1.3). Catalysed by propionyl-CoA carboxylase alpha subunit: 112555901; propionyl-CoA carboxylase beta subunit: 112561953.
2) (S)-Methylmalonyl-CoA <=> (R)-Methylmalonyl-CoA. (R)-Methylmalonyl-CoA <=> (S)-Methylmalonyl-CoA (R02765, EC 5.1.99.1). Catalysed by methylmalonyl-CoA/ethylmalonyl-CoA epimerase: 112554595.
3) (R)-Methylmalonyl-CoA <=> Succinyl-CoA (R00833, EC 5.4.99.2). Catalysed by methylmalonyl-CoA mutase: 112564150.

## UDP-Glc biosynthesis, Glc => UDP-Glc (module M00549, complete in this genome)
1) alpha-D-Glucose <=> alpha-D-Glucose 6-phosphate. Reaction R01786 (112565245, 112565246), as in step 1 of module M00001.
2) alpha-D-Glucose 6-phosphate <=> D-Glucose 1-phosphate. D-Glucose 1-phosphate <=> alpha-D-Glucose 6-phosphate (R00959, EC 5.4.2.2). Catalysed by phosphoglucomutase: 112574254; phosphoglucomutase / phosphopentomutase: 112558872.
3) D-Glucose 1-phosphate <=> UDP-glucose. UTP + D-Glucose 1-phosphate <=> Diphosphate + UDP-glucose (R00289, EC 2.7.7.9). Catalysed by UTP--glucose-1-phosphate uridylyltransferase: 112571345.

## Betaine biosynthesis, choline => betaine (module M00555, complete in this genome)
1) Choline <=> Betaine aldehyde. Choline + Acceptor <=> Betaine aldehyde + Reduced acceptor (R01025, EC 1.1.99.1). Catalysed by choline dehydrogenase: 112576604.
2) Betaine aldehyde <=> Betaine. Betaine aldehyde + NAD+ + H2O <=> Betaine + NADH + 2 H+ (R02565, EC 1.2.1.8). Catalysed by aldehyde dehydrogenase family 7 member A1: 112553791. Alternatively: Betaine aldehyde + NADP+ + H2O <=> Betaine + NADPH + 2 H+ (R02566, EC 1.2.1.8). Catalysed by aldehyde dehydrogenase family 7 member A1: 112553791.

## Phosphatidylcholine (PC) biosynthesis, choline => PC (module M00090, complete in this genome)
1) Choline <=> Choline phosphate. ATP + Choline <=> ADP + Choline phosphate (R01021, EC 2.7.1.32). Catalysed by choline/ethanolamine kinase: 112559410.
2) Choline phosphate <=> CDP-choline. CTP + Choline phosphate <=> Diphosphate + CDP-choline (R01890, EC 2.7.7.15). Catalysed by choline-phosphate cytidylyltransferase: 112555113.
3) CDP-choline <=> Phosphatidylcholine. CDP-choline + 1,2-Diacyl-sn-glycerol <=> CMP + Phosphatidylcholine (R01321, EC 2.7.8.2). Catalysed by choline/ethanolamine phosphotransferase: 112560592.

## Phosphatidylethanolamine (PE) biosynthesis, ethanolamine => PE (module M00092, complete in this genome)
1) Ethanolamine <=> Ethanolamine phosphate. ATP + Ethanolamine <=> ADP + Ethanolamine phosphate (R01468, EC 2.7.1.82). Catalysed by ethanolamine kinase: 112555037; choline/ethanolamine kinase: 112559410.
2) Ethanolamine phosphate <=> CDP-ethanolamine. CTP + Ethanolamine phosphate <=> Diphosphate + CDP-ethanolamine (R02038, EC 2.7.7.14). Catalysed by ethanolamine-phosphate cytidylyltransferase: 112574394.
3) CDP-ethanolamine <=> Phosphatidylethanolamine. CDP-ethanolamine + 1,2-Diacyl-sn-glycerol <=> CMP + Phosphatidylethanolamine (R02057, EC 2.7.8.1). Catalysed by ethanolaminephosphotransferase: 112573300; choline/ethanolamine phosphotransferase: 112560592.

## Glycogen biosynthesis, glucose-1P => glycogen/starch (module M00854, complete in this genome)
1) D-Glucose 1-phosphate <=> UDP-glucose. Reaction R00289 (112571345), as in step 3 of module M00549.
2) UDP-glucose <=> Amylose. UDP-glucose + Amylose <=> UDP + Amylose (R00292, EC 2.4.1.11). Catalysed by glycogen synthase: 112560175; glycogenin: 112554975.
3) From the substrate of step 1: D-Glucose 1-phosphate <=> ADP-glucose. Reaction R00948. No gene is listed for this step.
4) ADP-glucose <=> Amylose. Reaction R02421. No gene is listed for this step.
5) Amylose <=> Starch (R02110, EC 2.4.1.18). Catalysed by 1,4-alpha-glucan branching enzyme: 112560285.

## Lipoic acid biosynthesis, animals and bacteria, octanoyl-ACP => dihydrolipoyl-H => dihydrolipoyl-E2 (module M00883, complete in this genome)
1) Octanoyl-[acp] <=> [Glycine cleavage system H]-N6-octanoyl-L-lysine. Octanoyl-[acp] + Glycine cleavage system H <=> [Glycine cleavage system H]-N6-octanoyl-L-lysine + Acyl-carrier protein (R12428, EC 2.3.1.181). Catalysed by lipoyl(octanoyl) transferase 2: 112554971.
2) [Glycine cleavage system H]-N6-octanoyl-L-lysine <=> Dihydrolipoylprotein. [Glycine cleavage system H]-N6-octanoyl-L-lysine + [Fe-S] cluster scaffold protein carrying a [4Fe-4S]2+ cluster + 2 S-Adenosyl-L-methionine + 2 Reduced [2Fe-2S] ferredoxin + 8 H+ <=> Dihydrolipoylprotein + [Fe-S] cluster scaffold protein + 2 Hydrogen sulfide + 4 Fe2+ + 2 L-Methionine + 2 5'-Deoxyadenosine + 2 Oxidized [2Fe-2S] ferredoxin (R12424, EC 2.8.1.8). Catalysed by lipoyl synthase: 112559101.
3) Dihydrolipoylprotein <=> Enzyme N6-(dihydrolipoyl)lysine. Dihydrolipoylprotein + Lipoyl-carrier protein E2 <=> Glycine cleavage system H + Enzyme N6-(dihydrolipoyl)lysine (R12432, EC 2.3.1.204). Catalysed by lipoyltransferase 1: 112561704.

## GDP-Man biosynthesis, Man => GDP-Man (module M01015, complete in this genome)
1) D-Mannose <=> D-Mannose 6-phosphate. ATP + D-Mannose <=> ADP + D-Mannose 6-phosphate (R01326, EC 2.7.1.1). Catalysed by hexokinase: 112565245, 112565246.
2) D-Mannose 6-phosphate <=> D-Mannose 1-phosphate (R01818, EC 5.4.2.8). Catalysed by phosphomannomutase: 112562183.
3) D-Mannose 1-phosphate <=> GDP-mannose. GTP + D-Mannose 1-phosphate <=> Diphosphate + GDP-mannose (R00885, EC 2.7.7.13). Catalysed by mannose-1-phosphate guanylyltransferase: 112556094, 112571964.

## GABA biosynthesis, eukaryotes, putrescine => GABA (module M00135, complete in this genome)
1) Putrescine <=> N-Acetylputrescine. Reaction R01156. No gene is listed for this step.
2) N-Acetylputrescine <=> N4-Acetylaminobutanal. N-Acetylputrescine + H2O + Oxygen <=> N4-Acetylaminobutanal + Ammonia + Hydrogen peroxide (R04025, EC 1.4.3.4). Catalysed by monoamine oxidase: 112555119, 112555120, 112557312, 112557317.
3) N4-Acetylaminobutanal <=> 4-Acetamidobutanoate. N4-Acetylaminobutanal + NAD+ + H2O <=> 4-Acetamidobutanoate + NADH + H+ (R05050, EC 1.2.1.3). Catalysed by aldehyde dehydrogenase (NAD+): 112554276, 112566866; aldehyde dehydrogenase family 9 member A1: 112564937; aldehyde dehydrogenase family 7 member A1: 112553791.
4) 4-Acetamidobutanoate <=> 4-Aminobutanoate. Reaction R01987. No gene is listed for this step.

## Glutathione biosynthesis, glutamate => glutathione (module M00118, complete in this genome)
1) L-Glutamate <=> gamma-L-Glutamyl-L-cysteine. ATP + L-Glutamate + L-Cysteine <=> ADP + Orthophosphate + gamma-L-Glutamyl-L-cysteine (R00894, EC 6.3.2.2). Catalysed by glutamate---cysteine ligase catalytic subunit: 112562219; glutamate---cysteine ligase regulatory subunit: 112575214.
2) gamma-L-Glutamyl-L-cysteine <=> Glutathione. ATP + gamma-L-Glutamyl-L-cysteine + Glycine <=> ADP + Orthophosphate + Glutathione (R00497, EC 6.3.2.3). Catalysed by glutathione synthase: 112576435.

## Sphingosine degradation (module M00100, complete in this genome)
1) Sphingosine <=> Sphingosine 1-phosphate. Sphingosine + ATP <=> Sphingosine 1-phosphate + ADP (R01926, EC 2.7.1.91). Catalysed by sphingosine kinase: 112577320.
2) Sphingosine 1-phosphate <=> Ethanolamine phosphate. Sphingosine 1-phosphate <=> Ethanolamine phosphate + Hexadecenal (R06516, EC 4.1.2.27). Catalysed by sphinganine-1-phosphate aldolase: 112561444, 112568065.

## Chondroitin sulfate degradation (module M00077, complete in this genome)
1) (GalNAc)2 (GlcA)1 (S)2 <=> (GalNAc)2 (GlcA)1 (S)1. G12336 + H2O <=> G13043 + Sulfate (R07823, EC 3.1.6.12). Catalysed by arylsulfatase B: 112555109, 112557037, 112557446, 112558224, 112558739, 112558827, 112558828, 112558937, 112559749, 112559784, 112560458, 112560459, 112566597, 112568594, 112573812, 112574237, 112574451, 112575575, 112575688.
2) (GalNAc)2 (GlcA)1 (S)1 <=> DWA-2. G13043 + H2O <=> DWA-2 + N-Acetylgalactosamine (R07824, EC 3.2.1.35). Catalysed by hyaluronoglucosaminidase: 112566660, 112566661.

## Glycogen degradation, glycogen => glucose-6P (module M00855, complete in this genome)
1) Starch <=> D-Glucose 1-phosphate. Starch + Orthophosphate <=> Amylose + D-Glucose 1-phosphate (R02111, EC 2.4.1.1). Catalysed by glycogen phosphorylase: 112569930; glycogen debranching enzyme: 112573491.
2) D-Glucose 1-phosphate <=> D-Glucose 6-phosphate (R08639, EC 5.4.2.2). Catalysed by phosphoglucomutase: 112574254.

## GDP-L-Fuc biosynthesis, GDP-Man => GDP-L-Fuc (module M01016, complete in this genome)
1) GDP-mannose <=> GDP-4-dehydro-6-deoxy-D-mannose. GDP-mannose <=> GDP-4-dehydro-6-deoxy-D-mannose + H2O (R00888, EC 4.2.1.47). Catalysed by GDPmannose 4,6-dehydratase: 112576729.
2) GDP-4-dehydro-6-deoxy-D-mannose <=> GDP-L-fucose. GDP-L-fucose + NADP+ <=> GDP-4-dehydro-6-deoxy-D-mannose + NADPH + H+ (R05692, EC 1.1.1.271). Catalysed by GDP-L-fucose synthase: 112566602.

## GDP-L-Fuc biosynthesis, L-Fuc => GDP-L-Fuc (module M01001, complete in this genome)
1) L-Fucose <=> L-Fucose 1-phosphate. ATP + L-Fucose <=> ADP + L-Fucose 1-phosphate (R03161, EC 2.7.1.52). Catalysed by fucokinase: 112576778.
2) L-Fucose 1-phosphate <=> GDP-L-fucose. GTP + L-Fucose 1-phosphate <=> Diphosphate + GDP-L-fucose (R01951, EC 2.7.7.30). Catalysed by fucose-1-phosphate guanylyltransferase: 112558636.

## Cholesterol biosynthesis, FPP => cholesterol (module M00101, partly present)
1) trans,trans-Farnesyl diphosphate <=> Presqualene diphosphate. 2 trans,trans-Farnesyl diphosphate <=> Diphosphate + Presqualene diphosphate (R00702, EC 2.5.1.21). Catalysed by farnesyl-diphosphate farnesyltransferase: 112562354.
2) Presqualene diphosphate <=> Squalene. Presqualene diphosphate + NADPH + H+ <=> Diphosphate + Squalene + NADP+ (R02872, EC 2.5.1.21). Catalysed by farnesyl-diphosphate farnesyltransferase: 112562354.
3) Squalene <=> (S)-2,3-Epoxysqualene. Squalene + Oxygen + [Reduced NADPH---hemoprotein reductase] <=> (S)-2,3-Epoxysqualene + [Oxidized NADPH---hemoprotein reductase] + H2O (R02874, EC 1.14.14.17). Catalysed by squalene monooxygenase: 112573399.
4) (S)-2,3-Epoxysqualene <=> Lanosterol. Reaction R03199. No gene is listed for this step.
5) Lanosterol <=> 4,4-Dimethyl-5alpha-cholesta-8,14,24-trien-3beta-ol. Lanosterol + 3 [Reduced NADPH---hemoprotein reductase] + 3 Oxygen <=> 4,4-Dimethyl-5alpha-cholesta-8,14,24-trien-3beta-ol + Formate + 3 [Oxidized NADPH---hemoprotein reductase] + 4 H2O (R05640, EC 1.14.14.154). Catalysed by sterol 14alpha-demethylase: 112564918.
6) 4,4-Dimethyl-5alpha-cholesta-8,14,24-trien-3beta-ol <=> 14-Demethyllanosterol. 14-Demethyllanosterol + NADP+ <=> 4,4-Dimethyl-5alpha-cholesta-8,14,24-trien-3beta-ol + NADPH + H+ (R05639, EC 1.3.1.70). Catalysed by Delta14-sterol reductase (lamin-B receptor): 112562689.
7) 14-Demethyllanosterol <=> 4alpha-Methylzymosterol-4-carboxylate. 14-Demethyllanosterol + 6 Ferrocytochrome b5 + 3 Oxygen + 6 H+ <=> 4alpha-Methylzymosterol-4-carboxylate + 6 Ferricytochrome b5 + 4 H2O (R07509, EC 1.14.18.9). Catalysed by methylsterol monooxygenase: 112556490.
8) 4alpha-Methylzymosterol-4-carboxylate <=> 3-Keto-4-methylzymosterol. 4alpha-Methylzymosterol-4-carboxylate + NADP+ <=> 3-Keto-4-methylzymosterol + NADPH + H+ + CO2 (R07494, EC 1.1.1.170). Catalysed by sterol-4alpha-carboxylate 3-dehydrogenase (decarboxylating): 112560719.
9) 3-Keto-4-methylzymosterol <=> 4alpha-Methylzymosterol. 3-Keto-4-methylzymosterol + NADPH + H+ <=> 4alpha-Methylzymosterol + NADP+ (R07495, EC 1.1.1.270). Catalysed by 17beta-estradiol 17-dehydrogenase / 3beta-hydroxysteroid 3-dehydrogenase: 112564142.
10) 4alpha-Methylzymosterol <=> 4alpha-Carboxy-5alpha-cholesta-8,24-dien-3beta-ol. 4alpha-Methylzymosterol + 6 Ferrocytochrome b5 + 3 Oxygen + 6 H+ <=> 4alpha-Carboxy-5alpha-cholesta-8,24-dien-3beta-ol + 6 Ferricytochrome b5 + 4 H2O (R12403, EC 1.14.18.9). Catalysed by methylsterol monooxygenase: 112556490.
11) 4alpha-Carboxy-5alpha-cholesta-8,24-dien-3beta-ol <=> Zymosterone. 4alpha-Carboxy-5alpha-cholesta-8,24-dien-3beta-ol + NADP+ <=> Zymosterone + NADPH + H+ + CO2 (R12404, EC 1.1.1.170). Catalysed by sterol-4alpha-carboxylate 3-dehydrogenase (decarboxylating): 112560719.
12) Zymosterone <=> Zymosterol. Zymosterone + NADPH + H+ <=> Zymosterol + NADP+ (R12405, EC 1.1.1.270). Catalysed by 17beta-estradiol 17-dehydrogenase / 3beta-hydroxysteroid 3-dehydrogenase: 112564142.
13) Zymosterol <=> 5alpha-Cholest-8-en-3beta-ol. Zymosterol + NADPH + H+ <=> 5alpha-Cholest-8-en-3beta-ol + NADP+ (R07498, EC 1.3.1.72). Catalysed by Delta24-sterol reductase: 112574560.
14) 5alpha-Cholest-8-en-3beta-ol <=> Lathosterol. Lathosterol <=> 5alpha-Cholest-8-en-3beta-ol (R03353, EC 5.3.3.5). Catalysed by cholestenol Delta-isomerase: 112571534.
15) Lathosterol <=> 7-Dehydrocholesterol. Lathosterol + 2 Ferrocytochrome b5 + Oxygen + 2 H+ <=> 7-Dehydrocholesterol + 2 Ferricytochrome b5 + 2 H2O (R07215, EC 1.14.19.20). Catalysed by Delta7-sterol 5-desaturase: 112567998.
16) 7-Dehydrocholesterol <=> Cholesterol. Cholesterol + NAD+ <=> 7-Dehydrocholesterol + NADH + H+ (R01451, EC 1.3.1.21). Catalysed by 7-dehydrocholesterol reductase: 112574082, 112574092. Alternatively: Cholesterol + NADP+ <=> 7-Dehydrocholesterol + NADPH + H+ (R01456, EC 1.3.1.21). Catalysed by 7-dehydrocholesterol reductase: 112574082, 112574092.

## GPI-anchor biosynthesis, core oligosaccharide (module M00065, partly present)
1) 1-Phosphatidyl-D-myo-inositol <=> (GlcNAc)1 (Ino-P)1. UDP-N-acetyl-D-glucosamine + 1-Phosphatidyl-D-myo-inositol <=> UDP + G00143 (R05916, EC 2.4.1.198). Catalysed by phosphatidylinositol N-acetylglucosaminyltransferase subunit A: 112556596; phosphatidylinositol N-acetylglucosaminyltransferase subunit H: 112570226; phosphatidylinositol N-acetylglucosaminyltransferase subunit C: 112575064; phosphatidylinositol N-acetylglucosaminyltransferase subunit Q: 112563273; phosphatidylinositol N-acetylglucosaminyltransferase subunit P: 112556960; dolichol phosphate-mannose biosynthesis regulatory protein: 112574885.
2) (GlcNAc)1 (Ino-P)1 <=> (GlcN)1 (Ino-P)1. G00143 + H2O <=> G00144 + Acetate (R05917, EC 3.5.1.89). Catalysed by N-acetylglucosaminylphosphatidylinositol deacetylase: 112563366.
3) (GlcN)1 (Ino-P)1 <=> (GlcN)1 (Ino(acyl)-P)1. G00144 + Palmitoyl-CoA <=> G00145 + CoA (R05918, EC 2.3.-.-). Catalysed by glucosaminylphosphatidylinositol acyltransferase: 112573136.
4) (GlcN)1 (Ino(acyl)-P)1 <=> (GlcN)1 (Ino(acyl)-P)1 (Man)1. Dolichyl phosphate D-mannose + G00145 <=> Dolichyl phosphate + G00146 (R05919, EC 2.4.1.-). Catalysed by GPI mannosyltransferase 1 subunit M: 112577054; GPI mannosyltransferase 1 subunit X: 112557968.
5) (GlcN)1 (Ino(acyl)-P)1 (Man)1 <=> (GlcN)1 (Ino(acyl)-P)1 (Man)2. G00146 + Dolichyl phosphate D-mannose <=> G13128 + Dolichyl phosphate (R12350, EC 2.4.1.-). Catalysed by GPI mannosyltransferase 2: 112560390.
6) (GlcN)1 (Ino(acyl)-P)1 (Man)2 <=> (GlcN)1 (Ino(acyl)-P)1 (Man)2 (EtN)1 (P)1. G13128 + Phosphatidylethanolamine <=> G00148 + 1,2-Diacyl-sn-glycerol (R12351, EC 2.7.-.-). Catalysed by GPI ethanolamine phosphate transferase 1: 112576565.
7) (GlcN)1 (Ino(acyl)-P)1 (Man)2 (EtN)1 (P)1 <=> (GlcN)1 (Ino(acyl)-P)1 (Man)3 (EtN)1 (P)1. Dolichyl phosphate D-mannose + G00148 <=> Dolichyl phosphate + G00149 (R05922, EC 2.4.1.-). Catalysed by GPI mannosyltransferase 3: 112573541.
8) (GlcN)1 (Ino(acyl)-P)1 (Man)3 (EtN)1 (P)1 <=> (GlcN)1 (Ino(acyl)-P)1 (Man)3 (EtN)2 (P)2. Phosphatidylethanolamine + G00149 <=> 1,2-Diacyl-sn-glycerol + G13044 (R08107, EC 2.7.-.-). Catalysed by GPI ethanolamine phosphate transferase 2/3 subunit F: 112571361; GPI ethanolamine phosphate transferase 3 subunit O: 112553659.
9) (GlcN)1 (Ino(acyl)-P)1 (Man)3 (EtN)2 (P)2 <=> (GlcN)1 (Ino(acyl)-P)1 (Man)3 (EtN)3 (P)3. Phosphatidylethanolamine + G13044 <=> 1,2-Diacyl-sn-glycerol + G13152 (R12702, EC 2.7.-.-). Catalysed by GPI ethanolamine phosphate transferase 2/3 subunit F: 112571361; ethanolamine phosphate transferase 2 subunit G: 112573514.

## Photorespiration (module M00532, partly present)
1) D-Ribulose 1,5-bisphosphate <=> 2-Phosphoglycolate + 3-Phospho-D-glycerate. Reaction R03140. No gene is listed for this step.
2) 2-Phosphoglycolate <=> Glycolate. 2-Phosphoglycolate + H2O <=> Glycolate + Orthophosphate (R01334, EC 3.1.3.18). Catalysed by phosphoglycolate phosphatase: 112560730, 112565912.
3) Glycolate + Oxygen <=> Glyoxylate + Hydrogen peroxide (R00475, EC 1.1.3.15). Catalysed by (S)-2-hydroxy-acid oxidase: 112570213.
4) Hydrogen peroxide => Oxygen. 2 Hydrogen peroxide <=> Oxygen + 2 H2O (R00009, EC 1.11.1.6). Catalysed by catalase: 112566036, 112566422.
5) From the product of step 3: Glyoxylate + L-Glutamate <=> 2-Oxoglutarate + Glycine. Glycine + 2-Oxoglutarate <=> Glyoxylate + L-Glutamate (R00372, EC 2.6.1.44). Catalysed by alanine-glyoxylate transaminase / (R)-3-amino-2-methylpropionate-pyruvate transaminase: 112577308; alanine-glyoxylate transaminase / serine-glyoxylate transaminase / serine-pyruvate transaminase: 112555075.
  Alternative to step 5: Glyoxylate <=> Glycine. L-Alanine + Glyoxylate <=> Pyruvate + Glycine (R00369, EC 2.6.1.44). Catalysed by alanine-glyoxylate transaminase / (R)-3-amino-2-methylpropionate-pyruvate transaminase: 112577308; alanine-glyoxylate transaminase / serine-glyoxylate transaminase / serine-pyruvate transaminase: 112555075.
6) Glycine <=> L-Serine. Reaction R00945 (112556100, 112562548), as in step 1 of module M00141.
7) L-Serine + Glyoxylate <=> Hydroxypyruvate + Glycine (R00588, EC 2.6.1.45). Catalysed by alanine-glyoxylate transaminase / serine-glyoxylate transaminase / serine-pyruvate transaminase: 112555075.
8) Hydroxypyruvate <=> D-Glycerate. D-Glycerate + NAD+ <=> Hydroxypyruvate + NADH + H+ (R01388, EC 1.1.1.81). Catalysed by glyoxylate/hydroxypyruvate reductase: 112556418, 112556481, 112556482, 112556959, 112557523, 112559441, 112567491. Alternatively: D-Glycerate + NADP+ <=> Hydroxypyruvate + NADPH + H+ (R01392, EC 1.1.1.79, 1.1.1.81). Catalysed by glyoxylate/hydroxypyruvate reductase: 112556418, 112556481, 112556482, 112556959, 112557523, 112559441, 112567491.
9) D-Glycerate <=> 3-Phospho-D-glycerate. Reaction R01514. No gene is listed for this step.
10) From the product of step 7: Glycine <=> Ammonia. Reaction R01221 (112574031, 112571605, 112571883, 112576893, 112577439), as in step 4 of module M00621.

## Tetrahydrofolate biosynthesis, GTP => THF (module M00126, partly present)
1) GTP <=> Formamidopyrimidine nucleoside triphosphate. Reaction R00428 (112571198), as in step 1 of module M00842.
2) Formamidopyrimidine nucleoside triphosphate <=> 2,5-Diaminopyrimidine nucleoside triphosphate. Reaction R05046 (112571198), as in step 2 of module M00842.
3) 2,5-Diaminopyrimidine nucleoside triphosphate <=> 2,5-Diamino-6-(5'-triphosphoryl-3',4'-trihydroxy-2'-oxopentyl)-amino-4-oxopyrimidine. Reaction R05048 (112571198), as in step 3 of module M00842.
4) 2,5-Diamino-6-(5'-triphosphoryl-3',4'-trihydroxy-2'-oxopentyl)-amino-4-oxopyrimidine <=> 7,8-Dihydroneopterin 3'-triphosphate. Reaction R04639 (112571198), as in step 4 of module M00842.
5) 7,8-Dihydroneopterin 3'-triphosphate <=> Dihydroneopterin phosphate. Reaction R04638. No gene is listed for this step.
6) Dihydroneopterin phosphate <=> 7,8-Dihydroneopterin. Reaction R04621. No gene is listed for this step.
